Pathway: Biosynthesis of cofactors - Bacillus thuringiensis Bt407 (part 1 of 2)
KEGG pathway btg01240
Organism: Bacillus thuringiensis Bt407 (Prokaryotes > Bacteria > Bacilli > Bacillus)
The steps and any description are KEGG's general ones. This genome's genes are matched to them by orthology.
Class: Pathway map

Pimeloyl-ACP biosynthesis, BioC-BioH pathway, malonyl-ACP => pimeloyl-ACP (module M00572, complete in this genome)
Step 1: Malonyl-[acyl-carrier protein] => Malonyl-[acp] methyl ester. S-Adenosyl-L-methionine + Malonyl-[acyl-carrier protein] <=> S-Adenosyl-L-homocysteine + Malonyl-[acp] methyl ester (R09543, EC 2.1.1.197). Catalysed by malonyl-CoA O-methyltransferase: bioC (BTB_c42520).
Step 2: Malonyl-[acp] methyl ester => 3-Ketoglutaryl-[acp] methyl ester. Malonyl-[acp] methyl ester + Malonyl-[acyl-carrier protein] <=> 3-Ketoglutaryl-[acp] methyl ester + CO2 + Acyl-carrier protein (R10115, EC 2.3.1.179). Catalysed by 3-oxoacyl-[acyl-carrier-protein] synthase II: fabF (BTB_c12280).
Step 3: 3-Ketoglutaryl-[acp] methyl ester => 3-Hydroxyglutaryl-[acp] methyl ester. 3-Ketoglutaryl-[acp] methyl ester + NADPH + H+ <=> 3-Hydroxyglutaryl-[acp] methyl ester + NADP+ (R10116, EC 1.1.1.100). Catalysed by 3-oxoacyl-[acyl-carrier protein] reductase: BTB_c18260, BTB_c32630, BTB_c33850, fabG2 (BTB_c36310), fabG3 (BTB_c38580), fabG4 (BTB_c39770), ytkK (BTB_c47760).
Step 4: 3-Hydroxyglutaryl-[acp] methyl ester => Enoylglutaryl-[acp] methyl ester. 3-Hydroxyglutaryl-[acp] methyl ester <=> Enoylglutaryl-[acp] methyl ester + H2O (R10117, EC 4.2.1.59). Catalysed by 3-hydroxyacyl-[acyl-carrier-protein] dehydratase: BTB_c30180, fabZ (BTB_c54810).
Step 5: Enoylglutaryl-[acp] methyl ester => Glutaryl-[acp] methyl ester. Enoylglutaryl-[acp] methyl ester + NADPH + H+ <=> Glutaryl-[acp] methyl ester + NADP+ (R10118, EC 1.3.1.10). Catalysed by enoyl-[acyl-carrier protein] reductase I: fabI (BTB_c12690).
Step 6: Glutaryl-[acp] methyl ester => 3-Ketopimeloyl-[acp] methyl ester. Glutaryl-[acp] methyl ester + Malonyl-[acyl-carrier protein] <=> 3-Ketopimeloyl-[acp] methyl ester + CO2 + Acyl-carrier protein (R10119, EC 2.3.1.179). Catalysed by 3-oxoacyl-[acyl-carrier-protein] synthase II: fabF.
Step 7: 3-Ketopimeloyl-[acp] methyl ester => 3-Hydroxypimeloyl-[acp] methyl ester. 3-Ketopimeloyl-[acp] methyl ester + NADPH + H+ <=> 3-Hydroxypimeloyl-[acp] methyl ester + NADP+ (R10120, EC 1.1.1.100). Catalysed by 3-oxoacyl-[acyl-carrier protein] reductase: BTB_c18260, BTB_c32630, BTB_c33850, fabG2, fabG3, fabG4, ytkK.
Step 8: 3-Hydroxypimeloyl-[acp] methyl ester => Enoylpimeloyl-[acp] methyl ester. 3-Hydroxypimeloyl-[acp] methyl ester <=> Enoylpimeloyl-[acp] methyl ester + H2O (R10121, EC 4.2.1.59). Catalysed by 3-hydroxyacyl-[acyl-carrier-protein] dehydratase: BTB_c30180, fabZ.
Step 9: Enoylpimeloyl-[acp] methyl ester => Pimeloyl-[acyl-carrier protein] methyl ester. Enoylpimeloyl-[acp] methyl ester + NADPH + H+ <=> Pimeloyl-[acyl-carrier protein] methyl ester + NADP+ (R10122, EC 1.3.1.10). Catalysed by enoyl-[acyl-carrier protein] reductase I: fabI.
Step 10: Pimeloyl-[acyl-carrier protein] methyl ester => Pimeloyl-[acyl-carrier protein]. Pimeloyl-[acyl-carrier protein] methyl ester + H2O <=> Pimeloyl-[acyl-carrier protein] + Methanol (R09725, EC 3.1.1.85). Catalysed by pimeloyl-[acyl-carrier protein] methyl ester esterase: BTB_c42530.

Riboflavin biosynthesis, plants and bacteria, GTP => riboflavin/FMN/FAD (module M00125, complete in this genome)
Step 1: GTP => 2,5-Diamino-6-(5-phospho-D-ribosylamino)pyrimidin-4(3H)-one. GTP + 4 H2O <=> Formate + 2,5-Diamino-6-(5-phospho-D-ribosylamino)pyrimidin-4(3H)-one + 2 Orthophosphate (R00425, EC 3.5.4.25). Catalysed by GTP cyclohydrolase II: ribA (BTB_c34480); 3,4-dihydroxy 2-butanone 4-phosphate synthase / GTP cyclohydrolase II: ribBA (BTB_c42480).
Step 2: 2,5-Diamino-6-(5-phospho-D-ribosylamino)pyrimidin-4(3H)-one => 5-Amino-6-(5'-phosphoribosylamino)uracil. 2,5-Diamino-6-(5-phospho-D-ribosylamino)pyrimidin-4(3H)-one + H2O <=> 5-Amino-6-(5'-phosphoribosylamino)uracil + Ammonia (R03459, EC 3.5.4.26). Catalysed by diaminohydroxyphosphoribosylaminopyrimidine deaminase / 5-amino-6-(5-phosphoribosylamino)uracil reductase: ribD1 (BTB_c34470), ribD2 (BTB_c42460).
Step 3: 5-Amino-6-(5'-phosphoribosylamino)uracil => 5-Amino-6-(5'-phospho-D-ribitylamino)uracil. 5-Amino-6-(5'-phospho-D-ribitylamino)uracil + NADP+ <=> 5-Amino-6-(5'-phosphoribosylamino)uracil + NADPH + H+ (R03458, EC 1.1.1.193). Catalysed by diaminohydroxyphosphoribosylaminopyrimidine deaminase / 5-amino-6-(5-phosphoribosylamino)uracil reductase: ribD1, ribD2.
Step 4: 5-Amino-6-(5'-phospho-D-ribitylamino)uracil => 5-Amino-6-(1-D-ribitylamino)uracil. 5-Amino-6-(5'-phospho-D-ribitylamino)uracil + H2O <=> 5-Amino-6-(1-D-ribitylamino)uracil + Orthophosphate (R07280, EC 3.1.3.104). Catalysed by 5-amino-6-(5-phospho-D-ribitylamino)uracil phosphatase: yitU (BTB_c12200).
Step 5: New starting compound: D-Ribulose 5-phosphate => L-3,4-Dihydroxybutan-2-one 4-phosphate. D-Ribulose 5-phosphate <=> L-3,4-Dihydroxybutan-2-one 4-phosphate + Formate (R07281, EC 4.1.99.12). Catalysed by 3,4-dihydroxy 2-butanone 4-phosphate synthase / GTP cyclohydrolase II: ribBA.
Step 6: 5-Amino-6-(1-D-ribitylamino)uracil + L-3,4-Dihydroxybutan-2-one 4-phosphate => 6,7-Dimethyl-8-(D-ribityl)lumazine. 5-Amino-6-(1-D-ribitylamino)uracil + L-3,4-Dihydroxybutan-2-one 4-phosphate <=> 6,7-Dimethyl-8-(D-ribityl)lumazine + 2 H2O + Orthophosphate (R04457, EC 2.5.1.78). Catalysed by 6,7-dimethyl-8-ribityllumazine synthase: ribH (BTB_c42490).
Step 7: 6,7-Dimethyl-8-(D-ribityl)lumazine => Riboflavin. 2 6,7-Dimethyl-8-(D-ribityl)lumazine <=> Riboflavin + 5-Amino-6-(1-D-ribitylamino)uracil (R00066, EC 2.5.1.9). Catalysed by riboflavin synthase: ribE (BTB_c42470).
Step 8: Riboflavin => FMN. ATP + Riboflavin <=> ADP + FMN (R00549, EC 2.7.1.26). Catalysed by riboflavin kinase / FMN adenylyltransferase: ribC (BTB_c39340).
Step 9: FMN => FAD. ATP + FMN <=> Diphosphate + FAD (R00161, EC 2.7.7.2). Catalysed by riboflavin kinase / FMN adenylyltransferase: ribC.

Menaquinone biosynthesis, chorismate (+ polyprenyl-PP) => menaquinol (module M00116, complete in this genome)
Step 1: Chorismate <=> Isochorismate (R01717, EC 5.4.4.2). Catalysed by menaquinone-specific isochorismate synthase: menF (BTB_c50170).
Step 2: Isochorismate => 2-Succinyl-5-enolpyruvyl-6-hydroxy-3-cyclohexene-1-carboxylate. Isochorismate + 2-Oxoglutarate <=> 2-Succinyl-5-enolpyruvyl-6-hydroxy-3-cyclohexene-1-carboxylate + CO2 (R08165, EC 2.2.1.9). Catalysed by 2-succinyl-5-enolpyruvyl-6-hydroxy-3-cyclohexene-1-carboxylate synthase: menD (BTB_c50160).
Step 3: 2-Succinyl-5-enolpyruvyl-6-hydroxy-3-cyclohexene-1-carboxylate => (1R,6R)-6-Hydroxy-2-succinylcyclohexa-2,4-diene-1-carboxylate. 2-Succinyl-5-enolpyruvyl-6-hydroxy-3-cyclohexene-1-carboxylate <=> (1R,6R)-6-Hydroxy-2-succinylcyclohexa-2,4-diene-1-carboxylate + Pyruvate (R08166, EC 4.2.99.20). Catalysed by 2-succinyl-6-hydroxy-2,4-cyclohexadiene-1-carboxylate synthase: ytxM (BTB_c50150).
Step 4: (1R,6R)-6-Hydroxy-2-succinylcyclohexa-2,4-diene-1-carboxylate => 2-Succinylbenzoate. 2-Succinylbenzoate + H2O <=> (1R,6R)-6-Hydroxy-2-succinylcyclohexa-2,4-diene-1-carboxylate (R04031, EC 4.2.1.113). Catalysed by o-succinylbenzoate synthase: menC (BTB_c50120).
Step 5: 2-Succinylbenzoate => 2-Succinylbenzoyl-CoA. ATP + 2-Succinylbenzoate + CoA <=> AMP + Diphosphate + 2-Succinylbenzoyl-CoA (R04030, EC 6.2.1.26). Catalysed by o-succinylbenzoate---CoA ligase: menE (BTB_c50130).
Step 6: 2-Succinylbenzoyl-CoA => 1,4-Dihydroxy-2-naphthoyl-CoA. 2-Succinylbenzoyl-CoA <=> 1,4-Dihydroxy-2-naphthoyl-CoA + H2O (R07263, EC 4.1.3.36). Catalysed by naphthoate synthase: menB (BTB_c50140).
Step 7: 1,4-Dihydroxy-2-naphthoyl-CoA => 1,4-Dihydroxy-2-naphthoate. 1,4-Dihydroxy-2-naphthoyl-CoA + H2O <=> 1,4-Dihydroxy-2-naphthoate + CoA (R07262, EC 3.1.2.28). Catalysed by 1,4-dihydroxy-2-naphthoyl-CoA hydrolase: yuxO (BTB_c50790).
Step 8: 1,4-Dihydroxy-2-naphthoate + all-trans-Polyprenyl diphosphate => Demethylmenaquinol. all-trans-Polyprenyl diphosphate + 1,4-Dihydroxy-2-naphthoate <=> Demethylmenaquinol + Diphosphate + CO2 (R10757, EC 2.5.1.74). Catalysed by 1,4-dihydroxy-2-naphthoate polyprenyltransferase: menA1 (BTB_c32420), menA2 (BTB_c50180).
Step 9: Demethylmenaquinol => Menaquinol. Demethylmenaquinol + S-Adenosyl-L-methionine <=> Menaquinol + S-Adenosyl-L-homocysteine (R09736, EC 2.1.1.163). Catalysed by demethylmenaquinone methyltransferase / 2-methoxy-6-polyprenyl-1,4-benzoquinol methylase: ubiE2 (BTB_c15540).

Heme biosynthesis, bacteria, glutamyl-tRNA => coproporphyrin III => heme (module M00926, complete in this genome)
Step 1: L-Glutamyl-tRNA(Glu) => (S)-4-Amino-5-oxopentanoate. L-Glutamyl-tRNA(Glu) + NADPH + H+ <=> (S)-4-Amino-5-oxopentanoate + tRNA(Glu) + NADP+ (R04109, EC 1.2.1.70). Catalysed by glutamyl-tRNA reductase: hemA (BTB_c46030).
Step 2: (S)-4-Amino-5-oxopentanoate => 5-Aminolevulinate. 5-Aminolevulinate <=> (S)-4-Amino-5-oxopentanoate (R02272, EC 5.4.3.8). Catalysed by glutamate-1-semialdehyde 2,1-aminomutase: hemL1 (BTB_c05260), hemL2 (BTB_c45980).
Step 3: 5-Aminolevulinate => Porphobilinogen. 2 5-Aminolevulinate <=> Porphobilinogen + 2 H2O (R00036, EC 4.2.1.24). Catalysed by porphobilinogen synthase: hemB (BTB_c45990).
Step 4: Porphobilinogen => Hydroxymethylbilane. 4 Porphobilinogen + H2O <=> Hydroxymethylbilane + 4 Ammonia (R00084, EC 2.5.1.61). Catalysed by hydroxymethylbilane synthase: hemC (BTB_c46010).
Step 5: Hydroxymethylbilane => Uroporphyrinogen III. Hydroxymethylbilane <=> Uroporphyrinogen III + H2O (R03165, EC 4.2.1.75). Catalysed by uroporphyrinogen-III synthase: hemD (BTB_c46000); uroporphyrinogen III methyltransferase / synthase: nasF (BTB_c21960).
Step 6: Uroporphyrinogen III => Coproporphyrinogen III. Uroporphyrinogen III <=> Coproporphyrinogen III + 4 CO2 (R03197, EC 4.1.1.37). Catalysed by uroporphyrinogen decarboxylase: hemE (BTB_c11360).
Step 7: Coproporphyrinogen III => Coproporphyrin III. Coproporphyrinogen III + 3 Oxygen <=> Coproporphyrin III + 3 Hydrogen peroxide (R04178, EC 1.3.3.15). Catalysed by protoporphyrinogen/coproporphyrinogen III oxidase: hemY1 (BTB_c11380), hemY2 (BTB_c24320).
Step 8: Coproporphyrin III => Fe-coproporphyrin III. Fe-coproporphyrin III + 2 H+ <=> Coproporphyrin III + Fe2+ (R11329, EC 4.99.1.9). Catalysed by protoporphyrin/coproporphyrin ferrochelatase: hemH1 (BTB_c11370), hemH2 (BTB_c12070).
Step 9: Fe-coproporphyrin III => Heme. Fe-coproporphyrin III + 2 Hydrogen peroxide <=> Heme + 2 CO2 + 4 H2O (R11522, EC 1.3.98.5). Catalysed by hydrogen peroxide-dependent heme synthase: BTB_c55880.

Tetrahydrofolate biosynthesis, GTP => THF (module M00126, complete in this genome)
Step 1: GTP => Formamidopyrimidine nucleoside triphosphate. GTP + H2O <=> Formamidopyrimidine nucleoside triphosphate (R00428, EC 3.5.4.16). Catalysed by GTP cyclohydrolase IA: folE (BTB_c15520).
Step 2: Formamidopyrimidine nucleoside triphosphate => 2,5-Diaminopyrimidine nucleoside triphosphate. Formamidopyrimidine nucleoside triphosphate + H2O <=> 2,5-Diaminopyrimidine nucleoside triphosphate + Formate (R05046, EC 3.5.4.16). Catalysed by GTP cyclohydrolase IA: folE.
Step 3: 2,5-Diaminopyrimidine nucleoside triphosphate <=> 2,5-Diamino-6-(5'-triphosphoryl-3',4'-trihydroxy-2'-oxopentyl)-amino-4-oxopyrimidine (R05048, EC 3.5.4.16). Catalysed by GTP cyclohydrolase IA: folE.
Step 4: 2,5-Diamino-6-(5'-triphosphoryl-3',4'-trihydroxy-2'-oxopentyl)-amino-4-oxopyrimidine => 7,8-Dihydroneopterin 3'-triphosphate. 7,8-Dihydroneopterin 3'-triphosphate + H2O <=> 2,5-Diamino-6-(5'-triphosphoryl-3',4'-trihydroxy-2'-oxopentyl)-amino-4-oxopyrimidine (R04639, EC 3.5.4.16). Catalysed by GTP cyclohydrolase IA: folE.
Step 5: 7,8-Dihydroneopterin 3'-triphosphate => Dihydroneopterin phosphate. 7,8-Dihydroneopterin 3'-triphosphate + H2O <=> Dihydroneopterin phosphate + Diphosphate (R04638, EC 3.6.1.67). Catalysed by dihydroneopterin triphosphate diphosphatase: BTB_c28270.
Step 6: Dihydroneopterin phosphate => 7,8-Dihydroneopterin. Reaction R04621. No gene is listed for this step.
Alternative to steps 5-6: 7,8-Dihydroneopterin 3'-triphosphate => 7,8-Dihydroneopterin. 7,8-Dihydroneopterin 3'-triphosphate + 3 H2O <=> 7,8-Dihydroneopterin + 3 Orthophosphate (R04620, EC 3.1.3.1). Catalysed by alkaline phosphatase: phoA (BTB_c31160), phoB (BTB_c44880).
Step 7: 7,8-Dihydroneopterin => 6-(Hydroxymethyl)-7,8-dihydropterin. 7,8-Dihydroneopterin <=> Glycolaldehyde + 6-(Hydroxymethyl)-7,8-dihydropterin (R03504, EC 4.1.2.25). Catalysed by 7,8-dihydroneopterin aldolase/epimerase/oxygenase: folB (BTB_c00810).
Step 8: 6-(Hydroxymethyl)-7,8-dihydropterin => 6-Hydroxymethyl-7,8-dihydropterin diphosphate. ATP + 6-(Hydroxymethyl)-7,8-dihydropterin <=> AMP + 6-Hydroxymethyl-7,8-dihydropterin diphosphate (R03503, EC 2.7.6.3). Catalysed by 2-amino-4-hydroxy-6-hydroxymethyldihydropteridine diphosphokinase: folK (BTB_c00820).
Step 9: From the product of step 7: 6-(Hydroxymethyl)-7,8-dihydropterin => Dihydropteroate. 6-(Hydroxymethyl)-7,8-dihydropterin + 4-Aminobenzoate <=> Dihydropteroate + H2O (R03066, EC 2.5.1.15). Catalysed by dihydropteroate synthase: sul (BTB_c00800).
Step 10: From the product of step 8: 6-Hydroxymethyl-7,8-dihydropterin diphosphate => Dihydropteroate. 6-Hydroxymethyl-7,8-dihydropterin diphosphate + 4-Aminobenzoate <=> Diphosphate + Dihydropteroate (R03067, EC 2.5.1.15). Catalysed by dihydropteroate synthase: sul.
Step 11: Dihydropteroate => Dihydrofolate. ATP + Dihydropteroate + L-Glutamate <=> ADP + Orthophosphate + Dihydrofolate (R02237, EC 6.3.2.12, 6.3.2.17). Catalysed by dihydrofolate synthase / folylpolyglutamate synthase: folC (BTB_c45940).
Step 12: Dihydrofolate <=> Tetrahydrofolate. Tetrahydrofolate + NAD+ <=> Dihydrofolate + NADH + H+ (R00936, EC 1.5.1.3). Catalysed by dihydrofolate reductase: dfrD (BTB_c22690). Alternatively: Tetrahydrofolate + NADP+ <=> Dihydrofolate + NADPH + H+ (R00939, EC 1.5.1.3). Catalysed by dihydrofolate reductase: dfrD.

Siroheme biosynthesis, glutamyl-tRNA => siroheme (module M00846, complete in this genome)
Step 1: L-Glutamyl-tRNA(Glu) => (S)-4-Amino-5-oxopentanoate. Reaction R04109 (hemA), as in step 1 of module M00926.
Step 2: (S)-4-Amino-5-oxopentanoate => 5-Aminolevulinate. Reaction R02272 (hemL1, hemL2), as in step 2 of module M00926.
Step 3: 5-Aminolevulinate => Porphobilinogen. Reaction R00036 (hemB), as in step 3 of module M00926.
Step 4: Porphobilinogen => Hydroxymethylbilane. Reaction R00084 (hemC), as in step 4 of module M00926.
Step 5: Hydroxymethylbilane => Uroporphyrinogen III. Reaction R03165 (hemD, nasF), as in step 5 of module M00926.
Step 6: Uroporphyrinogen III => Precorrin 2. 2 S-Adenosyl-L-methionine + Uroporphyrinogen III <=> 2 S-Adenosyl-L-homocysteine + Precorrin 2 (R03194, EC 2.1.1.107). Catalysed by uroporphyrin-III C-methyltransferase: cobA (BTB_c14680); uroporphyrinogen III methyltransferase / synthase: nasF.
Step 7: Precorrin 2 => Sirohydrochlorin. Precorrin 2 + NAD+ <=> Sirohydrochlorin + NADH + H+ (R03947, EC 1.3.1.76). Catalysed by precorrin-2 dehydrogenase: sirC1 (BTB_c14700), sirC2 (BTB_c21940).
Step 8: Sirohydrochlorin => Siroheme. Siroheme + 2 H+ <=> Fe2+ + Sirohydrochlorin (R02864, EC 4.99.1.4). Catalysed by sirohydrochlorin ferrochelatase: sirB1 (BTB_c14690).

Pyrimidine ribonucleotide biosynthesis, UMP => UDP/UTP,CDP/CTP (module M00052, complete in this genome)
Step 1: UMP <=> UDP. ATP + UMP <=> ADP + UDP (R00158, EC 2.7.4.22). Catalysed by uridylate kinase: pyrH1 (BTB_c17870), pyrH2 (BTB_c39500).
Step 2: UDP <=> UTP. ATP + UDP <=> ADP + UTP (R00156, EC 2.7.4.6). Catalysed by nucleoside-diphosphate kinase: ndk (BTB_c15560).
Step 3: UTP => CTP. ATP + UTP + Ammonia <=> ADP + Orthophosphate + CTP (R00571, EC 6.3.4.2). Catalysed by CTP synthase: pyrG (BTB_c55400). Alternatively: ATP + UTP + L-Glutamine + H2O <=> ADP + Orthophosphate + CTP + L-Glutamate (R00573, EC 6.3.4.2). Catalysed by CTP synthase: pyrG.
Step 4: CTP <=> CDP. ATP + CDP <=> ADP + CTP (R00570, EC 2.7.4.6). Catalysed by nucleoside-diphosphate kinase: ndk.

NAD biosynthesis, aspartate => quinolinate => NAD (module M00115, complete in this genome)
Step 1: L-Aspartate => Iminoaspartate. L-Aspartate + Oxygen <=> Iminoaspartate + Hydrogen peroxide (R00481, EC 1.4.3.16). Catalysed by L-aspartate oxidase: nadB (BTB_c45680).
Step 2: Iminoaspartate => Quinolinate. Quinolinate + 2 H2O + Orthophosphate <=> Iminoaspartate + Glycerone phosphate (R04292, EC 2.5.1.72). Catalysed by quinolinate synthase: nadA (BTB_c45660).
Step 3: Quinolinate => Nicotinate D-ribonucleotide. Nicotinate D-ribonucleotide + Diphosphate + CO2 <=> Quinolinate + 5-Phospho-alpha-D-ribose 1-diphosphate (R03348, EC 2.4.2.19). Catalysed by nicotinate-nucleotide pyrophosphorylase (carboxylating): nadC (BTB_c45670).
Step 4: Nicotinate D-ribonucleotide => Deamino-NAD+. ATP + Nicotinate D-ribonucleotide <=> Diphosphate + Deamino-NAD+ (R03005, EC 2.7.7.18). Catalysed by nicotinate-nucleotide adenylyltransferase: nadD (BTB_c44740).
Step 5: Deamino-NAD+ => NAD+. ATP + Deamino-NAD+ + Ammonia <=> AMP + Diphosphate + NAD+ (R00189, EC 6.3.1.5). Catalysed by NAD+ synthase: nadE (BTB_c20650).

Pantothenate biosynthesis, valine/L-aspartate => pantothenate (module M00119, complete in this genome)
Step 1: L-Valine <=> 3-Methyl-2-oxobutanoic acid. L-Valine + 2-Oxoglutarate <=> 3-Methyl-2-oxobutanoic acid + L-Glutamate (R01214, EC 2.6.1.42). Catalysed by branched-chain amino acid aminotransferase: ilvE1 (BTB_c14380), ilvE2 (BTB_c18270).
Step 2: 3-Methyl-2-oxobutanoic acid => 2-Dehydropantoate. 5,10-Methylenetetrahydrofolate + 3-Methyl-2-oxobutanoic acid + H2O <=> Tetrahydrofolate + 2-Dehydropantoate (R01226, EC 2.1.2.11). Catalysed by 3-methyl-2-oxobutanoate hydroxymethyltransferase: panB (BTB_c15800).
Step 3: 2-Dehydropantoate => (R)-Pantoate. (R)-Pantoate + NADP+ <=> 2-Dehydropantoate + NADPH + H+ (R02472, EC 1.1.1.169). Catalysed by 2-dehydropantoate 2-reductase: panE1 (BTB_c18560), panE2 (BTB_c40480).
Step 4: New starting compound: L-Aspartate => beta-Alanine. L-Aspartate <=> beta-Alanine + CO2 (R00489, EC 4.1.1.11). Catalysed by aspartate 1-decarboxylase: panD (BTB_c15820).
Step 5: (R)-Pantoate + beta-Alanine => Pantothenate. ATP + (R)-Pantoate + beta-Alanine <=> AMP + Diphosphate + Pantothenate (R02473, EC 6.3.2.1). Catalysed by pantoate--beta-alanine ligase: panC (BTB_c15810).

Coenzyme A biosynthesis, pantothenate => CoA (module M00120, complete in this genome)
Step 1: Pantothenate => D-4'-Phosphopantothenate. ATP + Pantothenate <=> ADP + D-4'-Phosphopantothenate (R03018, EC 2.7.1.33). Catalysed by type III pantothenate kinase: coaX (BTB_c00740); type II pantothenate kinase: coaW (BTB_c30190).
Step 2: D-4'-Phosphopantothenate => (R)-4'-Phosphopantothenoyl-L-cysteine. CTP + D-4'-Phosphopantothenate + L-Cysteine <=> CMP + Diphosphate + (R)-4'-Phosphopantothenoyl-L-cysteine (R04231, EC 6.3.2.5). Catalysed by phosphopantothenoylcysteine decarboxylase / phosphopantothenate---cysteine ligase: coaBC (BTB_c39950).
Step 3: (R)-4'-Phosphopantothenoyl-L-cysteine => Pantetheine 4'-phosphate. (R)-4'-Phosphopantothenoyl-L-cysteine <=> Pantetheine 4'-phosphate + CO2 (R03269, EC 4.1.1.36). Catalysed by phosphopantothenoylcysteine decarboxylase / phosphopantothenate---cysteine ligase: coaBC.
Step 4: Pantetheine 4'-phosphate => Dephospho-CoA. ATP + Pantetheine 4'-phosphate <=> Diphosphate + Dephospho-CoA (R03035, EC 2.7.7.3). Catalysed by pantetheine-phosphate adenylyltransferase: coaD (BTB_c40570).
Step 5: Dephospho-CoA => CoA. ATP + Dephospho-CoA <=> ADP + CoA (R00130, EC 2.7.1.24). Catalysed by dephospho-CoA kinase: coaE (BTB_c47350).

Biotin biosynthesis, pimeloyl-ACP/CoA => biotin (module M00123, complete in this genome)
Step 1: Pimeloyl-[acyl-carrier protein] => 8-Amino-7-oxononanoate. Pimeloyl-[acyl-carrier protein] + L-Alanine <=> 8-Amino-7-oxononanoate + Acyl-carrier protein + CO2 (R10124, EC 2.3.1.47). Catalysed by 8-amino-7-oxononanoate synthase: bioF (BTB_c42540).
Step 2: New starting compound: Pimeloyl-CoA => 8-Amino-7-oxononanoate. Pimeloyl-CoA + L-Alanine <=> 8-Amino-7-oxononanoate + CoA + CO2 (R03210, EC 2.3.1.47). Catalysed by 8-amino-7-oxononanoate synthase: bioF.
Step 3: 8-Amino-7-oxononanoate => 7,8-Diaminononanoate. S-Adenosyl-L-methionine + 8-Amino-7-oxononanoate <=> S-Adenosyl-4-methylthio-2-oxobutanoate + 7,8-Diaminononanoate (R03231, EC 2.6.1.62). Catalysed by adenosylmethionine---8-amino-7-oxononanoate aminotransferase: bioA (BTB_c42560).
Step 4: 7,8-Diaminononanoate => Dethiobiotin. ATP + 7,8-Diaminononanoate + CO2 <=> ADP + Orthophosphate + Dethiobiotin (R03182, EC 6.3.3.3). Catalysed by dethiobiotin synthetase: bioD (BTB_c42550).
Step 5: Dethiobiotin => Biotin. Dethiobiotin + Sulfur donor + 2 S-Adenosyl-L-methionine + 2 e- + 2 H+ <=> Biotin + 2 L-Methionine + 2 5'-Deoxyadenosine (R01078, EC 2.8.1.6). Catalysed by biotin synthase: bioB (BTB_c42510).

Molybdenum cofactor biosynthesis, GTP => molybdenum cofactor (module M00880, complete in this genome)
Step 1: GTP => (8S)-3',8-Cyclo-7,8-dihydroguanosine 5'-triphosphate. GTP + S-Adenosyl-L-methionine + Reduced acceptor <=> (8S)-3',8-Cyclo-7,8-dihydroguanosine 5'-triphosphate + 5'-Deoxyadenosine + L-Methionine + Acceptor (R09394, EC 4.1.99.22). Catalysed by GTP 3',8-cyclase: moaA1 (BTB_c21860), moaA2 (BTB_c36450), moaA3 (BTB_c48790).
